EMBL GEMs Campylobacter jejuni isolate W1: Alternate Carbon Metabolism
Organism: Campylobacter jejuni isolate W1
25 reactions and 17 genes.
The model file names no subsystems; reactions are grouped by the subsystem or pathway that their identifiers have in BiGG, VMH, KEGG or MetaCyc, so a group may be only a fragment of its pathway.

- D-Ribulose 5-phosphate ⇌ D-Arabinose 5-phosphate in the cytosol. Arabinose-5-phosphate isomerase (EC 5.3.1.13), encoded by WP_087723185.1.
- N-Acetylneuraminate → N-Acetyl-D-mannosamine + Pyruvate in the cytosol. N-Acetylneuraminate lyase (EC 4.1.3.3), no gene assigned.
- Adenosine + H2O → Adenine + D-Ribose in the cytosol. Adenosine hydrolase (EC 3.2.2.8), encoded by WP_087724039.1.
- ATP + D-Ribose → ADP + H+ + Alpha-D-Ribose 5-phosphate in the cytosol. Ribokinase (EC 2.7.1.15), no gene assigned.
- Methanol + NAD+ ⇌ Formaldehyde + H+ + NADH in the cytosol. Alcohol dehydrogenase (methanol) (EC 1.1.1.244), encoded by WP_087724605.1.
- D-Glyceraldehyde + H+ + NADH ⇌ Glycerol + NAD+ in the cytosol. Alcohol dehydrogenase (glycerol) (EC 1.1.1.72), no gene assigned.
- D-Altronate → 2-Dehydro-3-deoxy-D-gluconate + H2O in the cytosol. Altronate hydrolase (EC 4.2.1.7), encoded by WP_087724227.1.
- Cytidine + H2O → Cytosine + D-Ribose in the cytosol. Cytidine hydrolase (EC 3.2.2.8), encoded by WP_087724039.1.
- Glycerol 3-phosphate + NADP+ ⇌ Dihydroxyacetone phosphate + H+ + NADPH in the cytosol. Glycerol-3-phosphate dehydrogenase (NADP) (EC 1.1.1.94), encoded by WP_087724874.1.
- D-Galacturonate ⇌ D-Tagaturonate in the cytosol. Glucuronate isomerase (D-galacturonate) (EC 5.3.1.12), no gene assigned.
- D-Altronate + NAD+ ⇌ H+ + NADH + D-Tagaturonate in the cytosol. Tagaturonate reductase (EC 1.1.1.58), no gene assigned.
- H2O + L-Lactaldehyde + NAD+ → 2 H+ + L-Lactate + NADH in the cytosol. Lactaldehyde dehydrogenase (EC 1.2.1.22), encoded by WP_087724217.1.
- 2-Methylcitrate → Cis-2-Methylaconitate + H2O in the cytosol. 2-methylcitrate dehydratase (EC 4.2.1.79), no gene assigned.
- Cis-2-Methylaconitate + H2O ⇌ Methylisocitrate in the cytosol. 2-methylisocitrate dehydratase (EC 4.2.1.99), encoded by WP_087722644.1.
- 2-Phosphoglycolate + H2O → Glycolate + Phosphate in the cytosol. Phosphoglycolate phosphatase (EC 3.1.3.18), encoded by WP_087724808.1 or WP_087724902.1.
- D-Mannose 1-phosphate ⇌ D-Mannose 6-phosphate in the cytosol. Phosphomannomutase (EC 5.4.2.8), encoded by WP_087724537.1 or WP_087724573.1.
- D-Mannose 6-phosphate ⇌ D-Fructose 6-phosphate in the cytosol. Mannose-6-phosphate isomerase (EC 5.3.1.8), encoded by WP_087725584.1.
- 2-Oxobutanoate + CoA + Ferredoxin (oxidized form 4:2) ⇌ CO2 + H+ + Propanoyl-CoA + Ferredoxin (reduced form 4:2) in the cytosol. Pyruvate synthase, no gene assigned.
- Phosphate + Propanoyl-CoA → CoA + Propanoyl phosphate in the cytosol. Phosphate acetyltransferase (EC 2.3.1.8), encoded by WP_087723747.1.
- ADP + Propanoyl phosphate ⇌ ATP + Propionate (n-C3:0) in the cytosol. Propionate kinase (EC 2.7.2.15), encoded by WP_087723729.1.
- ATP + CoA + Propionate (n-C3:0) → ADP + Phosphate + Propanoyl-CoA in the cytosol. Acetate-CoA ligase (ADP-forming) (EC 6.2.1.13), no gene assigned.
- UDPglucose ⇌ UDPgalactose in the cytosol. UDPglucose 4-epimerase (EC 5.1.3.2), encoded by WP_087722753.1 or WP_087722773.1 or WP_087724525.1.
- Alpha-D-Galactose 1-phosphate + UDPglucose ⇌ D-Glucose 1-phosphate + UDPgalactose in the cytosol. UDPglucose--hexose-1-phosphate uridylyltransferase (EC 2.7.7.12), no gene assigned.
- D-Glucose 1-phosphate ⇌ D-Glucose 6-phosphate in the cytosol. Phosphoglucomutase (EC 5.4.2.5), no gene assigned.
- H2O + Uridine → D-Ribose + Uracil in the cytosol. Uridine hydrolase (EC 3.2.2.3), encoded by WP_087724039.1.

Genes: WP_087723185.1, WP_087724039.1, WP_087724605.1, WP_087724227.1, WP_087724874.1, WP_087724217.1, WP_087725584.1, WP_087722644.1, WP_087724808.1, WP_087724902.1, WP_087724537.1, WP_087724573.1, WP_087723729.1, WP_087723747.1, WP_087722753.1, WP_087722773.1, WP_087724525.1